Histidine metabolism in Cetobacterium somerae ATCC BAA-474
Subsystem of 1319815.3 (emmamglass/ProbioticsAndWomensHealth), a genome-scale metabolic model of Cetobacterium somerae ATCC BAA-474. It holds 11 reactions and 13 genes.
The model file names no subsystems; reactions are grouped by the subsystem or pathway that their identifiers have in BiGG, VMH, KEGG or MetaCyc, so a group may be only a fragment of its pathway.
Gene identifiers with a prefix, such as cpe:CPE0390, appear to be sequence matches in KEGG and can belong to other species.

1. L-Histidine Carboxy-Lyase (Histamine-Forming) (rxn32347_c), EC 4.1.1.22, 4.1.1.28
   L-Histidine + H+ => Histamine + CO2  (cytosol)
   Genes: cpe:CPE0390

2. L-Histidine Ammonia-Lyase (Urocanate-Forming) (rxn00867_c), EC 4.3.1.3
   L-Histidine => Urocanate + NH3  (cytosol)
   Genes: ful:C4N20_09675

3. 4,5-Dihydro-4-oxo-5-imidazolepropanoate hydro-lyase (rxn02085_c), EC 4.2.1.49
   4-Imidazolone-5-propanoate <=> H2O + Urocanate  (cytosol)
   Genes: ful:C4N20_09680

4. Phosphoribosyl-Atp Pyrophosphatase (rxn19898_c), EC 3.6.1.31
   Phosphoribosyl-ATP + H2O => Phosphoribosyl-AMP + PPi + 2 H+  (cytosol)
   Genes: vff:VITFI_CDS0187

5. 1-(5-phospho-D-ribosyl)-AMP 1,6-hydrolase (rxn30697_c), EC 3.5.4.19
   H2O + Phosphoribosyl-AMP <=> phosphoribosylformiminoaicar-phosphate  (cytosol)
   Genes: vff:VITFI_CDS0187

6. HISTIDPHOS-RXN (rxn30698_c), EC 3.1.3.15
   L-histidinol-phosphate + H2O => L-Histidinol + Phosphate  (cytosol)
   Genes: fva:FV113G1_19580 or suls:Sdiek1_2126

7. 4-imidazolone-5-propanoate amidohydrolase (rxn01642_c), EC 3.5.2.7
   H2O + 4-Imidazolone-5-propanoate => N-Formimino-L-glutamate  (cytosol)
   Genes: spsy:AZE41_18625 or fpd:CTM68_09845

8. 5-Formiminotetrahydrofolate:L-glutamate N-formiminotransferase (rxn01641_c), EC 2.1.2.5
   5-Formiminotetrahydrofolate + L-Glutamate <=> N-Formimino-L-glutamate + Tetrahydrofolate  (cytosol)
   Genes: acf:AciM339_1462 or fnf:BSQ88_01990

9. Imidazole acetaldehyde:NAD+ oxidoreductase (rxn32516_c), EC 1.2.1.3
   Imidazole acetaldehyde + H2O + NAD <=> 4-Imidazoleacetate + NADH + 2 H+  (cytosol)
   Genes: tme:Tmel_1830

10. GLUTAMIDOTRANS-RXN (rxn19830_c), EC 2.4.2.-, 4.1.3.-, 4.3.2.10
   phosphoribulosylformimino-AICAR-phosphate + L-Glutamine => D-erythro-imidazol-glycerol-phosphate + L-Glutamate + H+ + AICAR  (cytosol)
   Genes: rsy:RSUY_05230

11. N-Formimino-L-glutamate formiminohydrolase (rxn01639_c), EC 3.5.3.8
   Formamide + L-Glutamate => N-Formimino-L-glutamate + H2O  (cytosol)
   Genes: fnf:BSQ88_06855

Genes: cpe:CPE0390, acf:AciM339_1462, fnf:BSQ88_01990, ful:C4N20_09675, ful:C4N20_09680, vff:VITFI_CDS0187, fva:FV113G1_19580, suls:Sdiek1_2126, fnf:BSQ88_06855, spsy:AZE41_18625, fpd:CTM68_09845, tme:Tmel_1830, rsy:RSUY_05230